Reactions with no subsystem in Aliivibrio fischeri ES114
Subsystem of No description (dengxiao01/model_contorl), a genome-scale metabolic model of Aliivibrio fischeri ES114. It holds 131 reactions and 124 genes.

reaction | equation | compartment | EC | gene rule | PMID
mnxr113436 | NADH + CO2 + 4-methyl-2-oxopentanoate <-> (2R,3S)-3-isopropylmalate + NAD(+) | generic compartment 1 | 1.1.1.85 | leuB;VF_0294 | -
mnxr113536 | (2S)-2-isopropylmalate <-> (2R,3S)-3-isopropylmalate | generic compartment 1 | 4.2.1.33 | leuC;VF_0293 or leuD;VF_0292 | -
mnxr165397 | a (2E)-enoyl-[ACP] + NADH <-> a 2,3-saturated acyl-[ACP] + NAD(+) | generic compartment 1 | 1.3.1.9 | fabV;VF_0888 | -
mnxr166208 | NADH + a 3-oxoacyl-CoA <-> a (3S)-3-hydroxyacyl-CoA + NAD(+) | generic compartment 1 | 1.1.1.35 | fadB;VF_0025 or fadJ;VF_1810 | -
mnxr165778 | a (2E)-enoyl-CoA + H2O <-> a (3S)-3-hydroxyacyl-CoA | generic compartment 1 | 4.2.1.17 | fadB;VF_0025 or fadJ;VF_1810 | -
mnxr168252 | 2 oxidized + NADH <-> 2 reduced + NAD(+) | generic compartment 1 | - | norW;flrR;VF_1781 | -
mnxr123377 | N(7)-methyl-GTP + H2O <-> diphosphate + N(7)-methyl-GMP + H(+) | generic compartment 1 | - | VF_RS09090 [VF_1746] | -
mnxr165396 | tRNA(Tyr) + ATP + L-tyrosine <-> diphosphate + AMP + L-Tyrosyl-tRNA(Tyr) | generic compartment 1 | 6.1.1.1 | tyrS;VF_1727 | -
mnxr165416 | tRNA(n) + a ribonucleoside 5'-diphosphate <-> tRNA(n+1) + phosphate | generic compartment 1 | 2.7.7.56 | rph;VF_0111 | -
mnxr165425 | tRNA(Val) + L-valine + ATP <-> diphosphate + AMP + L-Valyl-tRNA(Val) | generic compartment 1 | 6.1.1.9 | valS;VF_0411 | -
mnxr165442 | tRNA(Ile) + ATP + L-isoleucine <-> diphosphate + AMP + L-Isoleucyl-tRNA(Ile) | generic compartment 1 | 6.1.1.5 | ileS;VF_0467 | -
mnxr165450 | tRNA(Asn) + L-asparagine + ATP <-> diphosphate + AMP + L-Asparaginyl-tRNA(Asn) | generic compartment 1 | 6.1.1.22 | asnS;VF_1159 | -
mnxr165485 | [thioredoxin]-dithiol + 3'-phosphoadenylyl sulfate <-> [thioredoxin]-disulfide + adenosine 3',5'-bisphosphate + sulfite | generic compartment 1 | 1.8.4.8 | cysH;VF_0312 | -
mnxr165507 | holo-[ACP] + adenosine 3',5'-bisphosphate <-> apo-[ACP] + CoA | generic compartment 1 | 2.7.8.7 | acpS;VF_2083 | -
mnxr165490 | aldehydo-D-glucose 6-phosphate <-> keto-D-fructose 6-phosphate | generic compartment 1 | 5.3.1.9 | pgi;VF_0304 | -
mnxr165509 | 3-oxobutanoyl-[ACP] + CO2 + CoA <-> acetyl-CoA + carboxyacetyl-[acyl-carrier protein] | generic compartment 1 | 2.3.1.180 | fabH;VF_1742 | -
mnxr166159 | acetyl-CoA + an acyl-CoA <-> CoA + a 3-oxoacyl-CoA | generic compartment 1 | 2.3.1.16 | fadA;VF_0024 or fadI;VF_1811 | -
mnxr170349 | N(6)-biotinyl-L-lysyl-[protein] + malonyl-CoA <-> N(6)-carboxybiotinyl-L-lysyl-[protein] + acetyl-CoA | generic compartment 1 | 2.1.3.15 | accA;VF_1946 or accD;VF_1695 | -
mnxr165522 | tRNA(Ser) + ATP + L-serine <-> L-seryl-tRNA(Ser) + diphosphate + AMP | generic compartment 1 | 6.1.1.11 | serS;VF_0908 | -
mnxr165528 | tRNA(Glu) + (S)-4-amino-5-oxopentanoate + NADP(+) <-> L-Glutamyl-tRNA(Glu) + NADPH | generic compartment 1 | 1.2.1.70 | hemA;VF_0767 | -
mnxr166281 | tRNA(Glu) + ATP + L-glutamate <-> diphosphate + AMP + L-Glutamyl-tRNA(Glu) | generic compartment 1 | 6.1.1.17 | gltX;VF_1887 | -
mnxr165566 | nitrite + 2 [Fe(III)cytochrome] + H2O <-> 2 [Fe(II)cytochrome] + nitrate | generic compartment 1 | 1.9.6.1 | napA;VF_1905 | -
mnxr165580 | nitrite + 6 [Fe(II)cytochrome c] <-> 6 [Fe(III)cytochrome c] + NH4(+) + 2 H2O | generic compartment 1 | 1.7.2.2 | nrfA;VF_1554 | -
mnxr165805 | L-glutaminyl-[protein] + H2O <-> L-glutamyl-[protein] + NH4(+) | generic compartment 1 | 3.5.1.44 | cheB;VF_1830 | -
mnxr166262 | L-glutamyl-[protein] + methanol <-> [protein]-L-glutamate 5-O-methyl ester + H2O | generic compartment 1 | 3.1.1.61 | cheB;VF_1830 | -
mnxr189448 | AH2 + hydroxylamine <-> A + NH4(+) + H2O | generic compartment 1 | 1.7.99.1 | hcp;VF_A0863 | -
mnxr166754 | queuosine(34) in tRNA + A + H2O <-> epoxyqueuosine(34) in tRNA + AH2 | generic compartment 1 | 1.17.99.6 | queG;VF_2328 | -
mnxr166753 | 7-aminomethyl-7-carbaguanosine(34) in tRNA + (S)-S-adenosyl-L-methionine <-> epoxyqueuosine(34) in tRNA + adenine + L-methionine | generic compartment 1 | 2.4.99.17 | queA;VF_1970 | -
mnxr165600 | tRNA(Met) + ATP + L-methionine <-> diphosphate + AMP + L-Methionyl-tRNA (Met) | generic compartment 1 | 6.1.1.10 | metG;VF_1754 | -
mnxr165815 | 2 oxidized [2Fe-2S]-[ferredoxin] + [[Fe-S] cluster scaffold protein carrying a second [4Fe-4S](2+) cluster] + N(6)-octanoyl-L-lysyl-[protein] + 2 (S)-S-adenosyl-L-methionine <-> 2 reduced [2Fe-2S]-[ferredoxin] + (R)-N(6)-dihydrolipoyl-L-lysyl-[protein] + [[Fe-S] cluster scaffold protein] + 2 5'-deoxyadenosine + 2 hydrogen sulfide + 4 Fe(3+) + 2 L-methionine | generic compartment 1 | 2.8.1.8 | lipA;VF_0742 | -
mnxr166186 | (4R,5S)-dethiobiotin + 2 reduced [2Fe-2S]-[ferredoxin] + [sulfur carrier]-SH + 2 (S)-S-adenosyl-L-methionine <-> 2 oxidized [2Fe-2S]-[ferredoxin] + [sulfur carrier]-H + 2 5'-deoxyadenosine + biotin + 2 L-methionine | generic compartment 1 | 2.8.1.6 | bioB;VF_A1189 | -
mnxr166331 | 2 oxidized [2Fe-2S]-[ferredoxin] + [ThiI sulfur-carrier protein]-L-cysteine + a 4-thiouridine in tRNA + diphosphate + AMP <-> 2 reduced [2Fe-2S]-[ferredoxin] + [ThiI sulfur-carrier protein]-S-sulfanyl-L-cysteine + a uridine in tRNA + ATP | generic compartment 1 | 2.8.1.4 | thiI;VF_0716 | -
mnxr166356 | 2 oxidized [2Fe-2S]-[ferredoxin] + isopentenyl diphosphate + H2O <-> 2 reduced [2Fe-2S]-[ferredoxin] + (2E)-4-hydroxy-3-methylbut-2-enyl diphosphate | generic compartment 1 | 1.17.7.4 | ispH;VF_0470 | -
mnxr166373 | 2 oxidized [2Fe-2S]-[ferredoxin] + dimethylallyl diphosphate + H2O <-> 2 reduced [2Fe-2S]-[ferredoxin] + (2E)-4-hydroxy-3-methylbut-2-enyl diphosphate | generic compartment 1 | 1.17.7.4 | ispH;VF_0470 | -
mnxr168241 | 2 oxidized [2Fe-2S]-[ferredoxin] + 2-methyladenosine(2503) in 23S rRNA + S-adenosyl-L-homocysteine + 5'-deoxyadenosine + L-methionine <-> 2 reduced [2Fe-2S]-[ferredoxin] + adenosine(2503) in 23S rRNA + 2 (S)-S-adenosyl-L-methionine | generic compartment 1 | 2.1.1.192 | rlmN;VF_0626 | -
mnxr168323 | 2 oxidized [2Fe-2S]-[ferredoxin] + 2-methyladenosine(37) in tRNA + S-adenosyl-L-homocysteine + 5'-deoxyadenosine + L-methionine <-> 2 reduced [2Fe-2S]-[ferredoxin] + adenosine(37) in tRNA + 2 (S)-S-adenosyl-L-methionine | generic compartment 1 | 2.1.1.192 | rlmN;VF_0626 | -
mnxr166489 | adenosine(37) in tRNA + dimethylallyl diphosphate <-> N(6)-dimethylallyladenosine(37) in tRNA + diphosphate | generic compartment 1 | 2.5.1.75 | miaA;VF_2324 | -
mnxr167258 | N(6)-dimethylallyladenosine(37) in tRNA + [sulfur carrier]-SH + 2 (S)-S-adenosyl-L-methionine + AH2 <-> 2-methylsulfanyl-N(6)-dimethylallyladenosine(37) in tRNA + [sulfur carrier]-H + S-adenosyl-L-homocysteine + 5'-deoxyadenosine + A + L-methionine | generic compartment 1 | 2.8.4.3 | miaB;VF_0759 | -
mnxr165549 | [protein]-L-beta-isoaspartate alpha-methyl ester + S-adenosyl-L-homocysteine <-> [protein]-L-beta-isoaspartate + (S)-S-adenosyl-L-methionine | generic compartment 1 | 2.1.1.77 | pcm;VF_2069 | -
mnxr165388 | a fatty acyl-[ACP] + (S)-S-adenosyl-L-methionine <-> holo-[ACP] + S-methyl-5'-thioadenosine + an N-acyl-L-homoserine lactone | generic compartment 1 | 2.3.1.184 | luxI;VF_A0924 | -
mnxr165636 | (3R)-hydroxytetradecanoyl-[ACP] + UDP-N-acetyl-alpha-D-glucosamine <-> holo-[ACP] + UDP-3-O-[(3R)-3-hydroxytetradecanoyl]-N-acetyl-alpha-D-glucosamine | generic compartment 1 | 2.3.1.129 | lpxA;VF_1950 | -
mnxr165895 | octanoyl-[ACP] + L-lysyl-[protein] <-> holo-[ACP] + N(6)-octanoyl-L-lysyl-[protein] | generic compartment 1 | 2.3.1.181 | lipB;VF_0743 | -
mnxr168152 | holo-[ACP] + CO2 + (S)-8-amino-7-oxononanoate <-> 6-carboxyhexanoyl-[ACP] + L-alanine | generic compartment 1 | 2.3.1.47 | bioF;VF_A0747 | -
mnxr168205 | 6-carboxyhexanoyl-[ACP] methyl ester + H2O <-> 6-carboxyhexanoyl-[ACP] + methanol | generic compartment 1 | 3.1.1.85 | bioH;VF_0118 | -
mnxr165537 | tRNA(Ala) + L-alanine + ATP <-> diphosphate + AMP + L-Alanyl-tRNA(Ala) | generic compartment 1 | 6.1.1.7 | alaS;VF_0536 | -
mnxr168153 | a fatty acyl-[ACP] + phosphate <-> holo-[ACP] + an acyl phosphate | generic compartment 1 | 2.3.1.274 | plsX;VF_1743 | -
mnxr170150 | holo-[ACP] + a UDP-2-N,3-O-bis[(3R)-3-hydroxyacyl]-alpha-D-glucosamine <-> a (3R)-hydroxyacyl-[ACP] + a UDP-3-O-[(3R)-3-hydroxyacyl]-alpha-D-glucosamine | generic compartment 1 | - | lpxD;VF_1952 | -
mnxr165582 | a (2E)-enoyl-[ACP] + H2O <-> a (3R)-hydroxyacyl-[ACP] | generic compartment 1 | 4.2.1.59 | fabA;VF_1292 or fabZ;VF_1951 | -
mnxr165696 | an acyl phosphate + H2O <-> a carboxylate + phosphate | generic compartment 1 | 3.6.1.7 | acyP;VF_1502 | -
mnxr165809 | adenosine(1618) in 23S rRNA + (S)-S-adenosyl-L-methionine <-> N(6)-methyladenosine(1618) in 23S rRNA + S-adenosyl-L-homocysteine | generic compartment 1 | 2.1.1.181 | rlmF;VF_A1153 | -
mnxr166029 | 5-methylaminomethyl-2-thiouridine(34) in tRNA + S-adenosyl-L-homocysteine <-> 5-aminomethyl-2-thiouridine(34) in tRNA + (S)-S-adenosyl-L-methionine | generic compartment 1 | 2.1.1.61 | mnmC;VF_1701 | -
mnxr166032 | adenosine(1518)/adenosine(1519) in 16S rRNA + 4 (S)-S-adenosyl-L-methionine <-> N(6)-dimethyladenosine(1518)/N(6)-dimethyladenosine(1519) in 16S rRNA + 4 S-adenosyl-L-homocysteine | generic compartment 1 | 2.1.1.182 | rsmA;ksgA;VF_0286 | -
mnxr166710 | a 3-(all-trans-polyprenyl)benzene-1,2-diol + (S)-S-adenosyl-L-methionine <-> a 2-methoxy-6-(all-trans-polyprenyl)phenol + S-adenosyl-L-homocysteine | generic compartment 1 | 2.1.1.222 | ubiG;VF_1203 | -
mnxr167225 | guanosine(37) in tRNA + (S)-S-adenosyl-L-methionine <-> N(1)-methylguanosine(37) in tRNA + S-adenosyl-L-homocysteine | generic compartment 1 | 2.1.1.228 | trmD;VF_0551 | -
mnxr168207 | 5-methyluridine(54) in tRNA + S-adenosyl-L-homocysteine <-> uridine(54) in tRNA + (S)-S-adenosyl-L-methionine | generic compartment 1 | 2.1.1.35 | trmA;VF_2436 | -
mnxr168209 | uridine(2552) in 23S rRNA + (S)-S-adenosyl-L-methionine <-> 2'-O-methyluridine(2552) in 23S rRNA + S-adenosyl-L-homocysteine | generic compartment 1 | 2.1.1.166 | rlmE;ftsJ;rrmJ;VF_0478 | -
mnxr168212 | guanosine(527) in 16S rRNA + (S)-S-adenosyl-L-methionine <-> N(7)-methylguanosine(527) in 16S rRNA + S-adenosyl-L-homocysteine | generic compartment 1 | 2.1.1.170 | rsmG;VF_2574 | -
mnxr168213 | guanosine(1207) in 16S rRNA + (S)-S-adenosyl-L-methionine <-> N(2)-methylguanosine(1207) in 16S rRNA + S-adenosyl-L-homocysteine | generic compartment 1 | 2.1.1.172 | rsmC;VF_2137 | -
mnxr168214 | guanosine(2445) in 23S rRNA + (S)-S-adenosyl-L-methionine <-> N(2)-methylguanosine(2445) in 23S rRNA + S-adenosyl-L-homocysteine | generic compartment 1 | 2.1.1.173 | rlmL;VF_1287 | -
mnxr168215 | guanosine(1835) in 23S rRNA + (S)-S-adenosyl-L-methionine <-> N(2)-methylguanosine(1835) in 23S rRNA + S-adenosyl-L-homocysteine | generic compartment 1 | 2.1.1.174 | rlmG;VF_0723 | -
mnxr168217 | pseudouridine(1915) in 23S rRNA + (S)-S-adenosyl-L-methionine <-> N(3)-methylpseudouridine(1915) in 23S rRNA + S-adenosyl-L-homocysteine | generic compartment 1 | 2.1.1.177 | rlmH;VF_0749 | -
mnxr168218 | cytidine(1407) in 16S rRNA + (S)-S-adenosyl-L-methionine <-> 5-methylcytidine(1407) in 16S rRNA + S-adenosyl-L-homocysteine | generic compartment 1 | 2.1.1.178 | rsmF;VF_1274 | -
mnxr168225 | cytidine(2498) in 23S rRNA + (S)-S-adenosyl-L-methionine <-> 2'-O-methylcytidine(2498) in 23S rRNA + S-adenosyl-L-homocysteine | generic compartment 1 | 2.1.1.186 | rlmM;VF_0593 | -
mnxr168236 | L-glutaminyl-[peptide chain release factor] + (S)-S-adenosyl-L-methionine <-> N(5)-methyl-L-glutaminyl-[peptide chain release factor] + S-adenosyl-L-homocysteine | generic compartment 1 | 2.1.1.297 | prmC;VF_0769 | -
mnxr168239 | 5-methyluridine(1939) in 23S rRNA + S-adenosyl-L-homocysteine <-> uridine(1939) in 23S rRNA + (S)-S-adenosyl-L-methionine | generic compartment 1 | 2.1.1.190 | rlmD;rumA;VF_2081 | -
mnxr168240 | cytidine(1962) in 23S rRNA + (S)-S-adenosyl-L-methionine <-> 5-methylcytidine(1962) in 23S rRNA + S-adenosyl-L-homocysteine | generic compartment 1 | 2.1.1.191 | rlmI;VF_1505 | -
mnxr168244 | cytidine(1402) in 16S rRNA + (S)-S-adenosyl-L-methionine <-> N(4)-methylcytidine(1402) in 16S rRNA + S-adenosyl-L-homocysteine | generic compartment 1 | 2.1.1.199 | rsmH;mraW;VF_2209 | -
mnxr168282 | adenosine(37) in tRNA1(Val) + (S)-S-adenosyl-L-methionine <-> N(6)-methyladenosine(37) in tRNA1(Val) + S-adenosyl-L-homocysteine | generic compartment 1 | 2.1.1.223 | VF_RS02270 [VF_0445] | -
mnxr168297 | guanosine(1516) in 16S rRNA + (S)-S-adenosyl-L-methionine <-> N(2)-methylguanosine(1516) in 16S rRNA + S-adenosyl-L-homocysteine | generic compartment 1 | 2.1.1.242 | rsmJ;VF_0082 | -
mnxr168368 | uridine(341) in tmRNA + (S)-S-adenosyl-L-methionine <-> 5-methyluridine(341) in tmRNA + S-adenosyl-L-homocysteine | generic compartment 1 | - | trmA;VF_2436 | -
mnxr168398 | N(2)-methylguanosine(2069) in 23S rRNA + S-adenosyl-L-homocysteine <-> guanosine(2069) in 23S rRNA + (S)-S-adenosyl-L-methionine | generic compartment 1 | 2.1.1.264 | rlmL;VF_1287 | -
mnxr168505 | a 3-demethylubiquinol + (S)-S-adenosyl-L-methionine <-> a ubiquinol + S-adenosyl-L-homocysteine | generic compartment 1 | 2.1.1.64 | ubiG;VF_1203 | -
mnxr168597 | L-glutaminyl-[ribosomal protein uL3] + (S)-S-adenosyl-L-methionine <-> N(5)-methyl-L-glutaminyl-[ribosomal protein uL3] + S-adenosyl-L-homocysteine | generic compartment 1 | 2.1.1.298 | prmB;VF_1806 | -
mnxr169937 | 5-hydroxyuridine(34) in tRNA + carboxy-S-adenosyl-L-methionine <-> 5-carboxymethoxyuridine(34) in tRNA + S-adenosyl-L-homocysteine | generic compartment 1 | - | cmoB;VF_0947 | -
mnxr170231 | N(6),N(6),N(6)-trimethyl-L-lysyl-[protein] + 3 S-adenosyl-L-homocysteine <-> L-lysyl-[protein] + 3 (S)-S-adenosyl-L-methionine | generic compartment 1 | - | prmA;VF_2388 | -
mnxr168324 | S-sulfanyl-L-cysteinyl-[cysteine desulfurase] + [sulfur-carrier protein ThiS]-C-terminal Gly-Gly-AMP + AH2 <-> L-cysteinyl-[cysteine desulfurase] + [sulfur-carrier protein ThiS]-C-terminal Gly-NH-CH2-C(O)SH + A + AMP | generic compartment 1 | - | thiI;VF_0716 | -
mnxr166478 | [sulfur-carrier protein ThiS]-C-terminal Gly-NH-CH2-C(O)SH + 2-iminoacetate + 1-deoxy-D-xylulose 5-phosphate <-> [sulfur-carrier protein ThiS]-C-terminal Gly-Gly + 2-[(2R,5Z)-2-carboxy-4-methylthiazol-5(2H)-ylidene]ethyl phosphate + 2 H2O | generic compartment 1 | 2.8.1.10 | thiG;VF_0035 | -
mnxr168982 | L-cysteinyl-[protein] + 2-thiouridine(34) in tRNA + diphosphate + A + AMP <-> S-sulfanyl-L-cysteinyl-[protein] + uridine(34) in tRNA + AH2 + ATP | generic compartment 1 | 2.8.1.13 | mnmA;trmU;VF_1784 | -
mnxr168366 | reduced + 2-C-methyl-D-erythritol 2,4-cyclic diphosphate <-> oxidized + (2E)-4-hydroxy-3-methylbut-2-enyl diphosphate + H2O | generic compartment 1 | 1.17.7.3 | ispG;VF_0629 | -
mnxr165615 | [protein-PII]-L-tyrosine + UTP <-> [protein-PII]-uridylyl-L-tyrosine + diphosphate | generic compartment 1 | 2.7.7.59 | glnD;VF_1964 | -
mnxr169247 | [protein-PII]-L-tyrosine + UMP <-> [protein-PII]-uridylyl-L-tyrosine + H2O | generic compartment 1 | - | glnD;VF_1964 | -
mnxr165638 | tRNA + a D-alpha-amino acid <-> a D-aminoacyl-tRNA + H2O | generic compartment 1 | 3.1.1.96 | dtd;VF_0101 | -
mnxr165659 | tRNA(Pro) + L-proline + ATP <-> diphosphate + AMP + L-Prolyl-tRNA(Pro) | generic compartment 1 | 6.1.1.15 | proS;VF_0682 | -
mnxr165664 | a tRNA precursor + 2 CTP + ATP <-> a tRNA with a 3' CCA end + 3 diphosphate | generic compartment 1 | 2.7.7.72 | cca;VF_2244 | -
mnxr165870 | tRNA(His) + L-histidine + ATP <-> diphosphate + AMP + L-Histidyl-tRNA(His) | generic compartment 1 | 6.1.1.21 | hisS;VF_0630 | -
mnxr165903 | tRNA(Cys) + ATP + L-cysteine <-> diphosphate + AMP + L-Cysteinyl-tRNA(Cys) | generic compartment 1 | 6.1.1.16 | cysS;VF_1600 | -
mnxr165929 | ATP + a ribonucleoside 5'-diphosphate <-> ADP + a ribonucleoside 5'-triphosphate | generic compartment 1 | 2.7.4.6 | ndk;VF_0625 | -
mnxr166137 | RNA(n) + a ribonucleoside 5'-triphosphate <-> RNA(n+1) + diphosphate | generic compartment 1 | 2.7.7.48, 2.7.7.6 | rpoA;VF_0262 or rpoB;VF_2414;VF2413 or rpoC;VF_2412;VF2411 or rpoZ;VF_0105 | -
mnxr166188 | RNA(n) + a ribonucleoside 5'-diphosphate <-> RNA(n+1) + phosphate | generic compartment 1 | 2.7.7.8 | pnp;VF_0490 | -
mnxr165934 | [(1->4)-alpha-D-glucosyl](n) + ADP-alpha-D-glucose <-> [(1->4)-alpha-D-glucosyl](n+1) + ADP | generic compartment 1 | 2.4.1.21 | glgA;VF_A0805 | -
mnxr165992 | a quinol + dihydroxyacetone phosphate <-> sn-glycerol 3-phosphate + a quinone | generic compartment 1 | 1.1.5.3 | glpB;VF_A0249 | -
mnxr165727 | sn-glycerol 3-phosphate + an acyl-CoA <-> CoA + a 1-acyl-sn-glycero-3-phosphate | generic compartment 1 | 2.3.1.15 | plsB;VF_2443 | -
mnxr166633 | orotate + a quinol <-> (S)-dihydroorotate + a quinone | generic compartment 1 | 1.3.5.2 | pyrD;VF_1285 | -
mnxr166034 | tRNA(Asp) + L-aspartate + ATP <-> diphosphate + AMP + L-Aspartyl-tRNA(Asp) | generic compartment 1 | 6.1.1.12 | aspS;VF_0949 | -
mnxr166047 | alpha-D-ribose 1-phosphate + a purine nucleobase <-> a purine D-ribonucleoside + phosphate | generic compartment 1 | 2.4.2.1 | deoD1;VF_0507 or deoD2;VF_A0402 or deoD3;VF_A0968 or ppnP;VF_A0554 | -
mnxr166071 | tRNA(Gln) + L-glutamine + ATP <-> diphosphate + AMP + L-Glutaminyl-tRNA(Gln) | generic compartment 1 | 6.1.1.18 | glnS;VF_0809 | -
mnxr166084 | tRNA(Arg) + ATP + L-arginine <-> diphosphate + AMP + L-Arginyl-tRNA(Arg) | generic compartment 1 | 6.1.1.19 | argS;VF_0839 | -
mnxr166105 | a 4-saturated-(3S)-3-hydroxyacyl-CoA <-> a (3E)-enoyl-CoA + H2O | generic compartment 1 | 4.2.1.17 | fadB;VF_0025 or fadJ;VF_1810 | -
mnxr166108 | L-lysyl-tRNA(Lys) + diphosphate + AMP <-> tRNA(Lys) + L-lysine + ATP | generic compartment 1 | 6.1.1.6 | lysS;VF_0453 | -
mnxr166110 | a 1,2-diacyl-sn-glycero-3-phospho-L-serine <-> a 1,2-diacyl-sn-glycero-3-phosphoethanolamine + CO2 | generic compartment 1 | 4.1.1.65 | psd;VF_2331 | -
mnxr166173 | glutathione + a 2-hydroxy carboxylate <-> an S-(2-hydroxyacyl)glutathione + H2O | generic compartment 1 | 3.1.2.6 | gloB;VF_1938 | -
mnxr166205 | uridine(38/39/40) in tRNA <-> pseudouridine(38/39/40) in tRNA | generic compartment 1 | 5.4.99.12 | truA;VF_1696 | -
mnxr166276 | CTP + 3-deoxy-alpha-D-manno-oct-2-ulosonate <-> CMP-3-deoxy-beta-D-manno-octulosonate + diphosphate | generic compartment 1 | 2.7.7.38 | kdsB;VF_A0427 | -
mnxr166309 | an N-acyl-D-mannosamine 6-phosphate <-> an N-acyl-D-glucosamine 6-phosphate | generic compartment 1 | 5.1.3.9 | nanE;VF_0666 | -
mnxr166322 | tRNA(Trp) + ATP + L-tryptophan <-> diphosphate + AMP + L-Tryptophanyl-tRNA(Trp) | generic compartment 1 | 6.1.1.2 | trpS;VF_2286 | -
mnxr166324 | guanosine(34) in tRNA + 7-aminomethyl-7-carbaguanine <-> 7-aminomethyl-7-carbaguanosine(34) in tRNA + guanine | generic compartment 1 | 2.4.2.29 | tgt;VF_1969 | -
mnxr166347 | N-formyl-L-methionyl-tRNA(fMet) + (6S)-5,6,7,8-tetrahydrofolate <-> L-methionyl-tRNA(fMet) + (6S)-10-formyltetrahydrofolate | generic compartment 1 | 2.1.2.9 | fmt;VF_2544 | -
mnxr166349 | N-terminal N-formyl-L-methionyl-[peptide] + H2O <-> N-terminal L-methionyl-[peptide] + formate | generic compartment 1 | 3.5.1.88 | def;VF_2543 | -
mnxr166461 | 6,7-dimethyl-8-(1-D-ribityl)lumazine + H(+) + phosphate + 2 H2O <-> (2S)-2-hydroxy-3-oxobutyl phosphate + 5-amino-6-(D-ribitylamino)uracil | generic compartment 1 | 2.5.1.78 | ribH;VF_0703 | -
mnxr167172 | 2-deoxy-alpha-D-ribose 1-phosphate + a purine nucleobase <-> a purine 2'-deoxy-D-ribonucleoside + phosphate | generic compartment 1 | 2.4.2.1 | deoD1;VF_0507 or deoD2;VF_A0402 or deoD3;VF_A0968 | -
mnxr168072 | (3R)-hydroxydecanoyl-[ACP] <-> (2E)-decenoyl-[ACP] + H2O | generic compartment 1 | - | fabA;VF_1292 | -
mnxr166284 | (2E)-decenoyl-[ACP] <-> (3Z)-decenoyl-[ACP] | generic compartment 1 | 5.3.3.14 | fabA;VF_1292 | -
mnxr168179 | uridine(55) in tRNA <-> pseudouridine(55) in tRNA | generic compartment 1 | 5.4.99.25 | truB;VF_0488 | -
mnxr168181 | uridine(13) in tRNA <-> pseudouridine(13) in tRNA | generic compartment 1 | 5.4.99.27 | truD;VF_2071 | -
mnxr168189 | tRNA(Sec) + ATP + L-serine <-> L-seryl-tRNA(Sec) + diphosphate + AMP | generic compartment 1 | 6.1.1.11 | serS;VF_0908 | -
mnxr168549 | ATP + a 2'-deoxyribonucleoside 5'-diphosphate <-> ADP + a 2'-deoxyribonucleoside 5'-triphosphate | generic compartment 1 | 2.7.4.6 | ndk;VF_0625 | -
mnxr168762 | a 4-saturated (2E)-enoyl-CoA <-> a (3Z)-enoyl-CoA | generic compartment 1 | 5.3.3.8 | fadB;VF_0025 | -
mnxr170128 | glycyl-tRNA(Ala) + H2O <-> tRNA(Ala) + glycine | generic compartment 1 | 3.1.1.96 | dtd;VF_0101 | -
mnxr165773 | tRNA(Gly) + glycine + ATP <-> diphosphate + AMP + Glycyl-tRNA(Gly) | generic compartment 1 | 6.1.1.14 | glyQ;VF_0015 or glyS;VF_0016 | -
mnxr166338 | N(6)-lipoyl-L-lysyl-[glycine-cleavage complex H protein] + glycine <-> (R)-N(6)-(S(8)-aminomethyldihydrolipoyl)-L-lysyl-[glycine-cleavage complex H protein] + CO2 | generic compartment 1 | 1.4.4.2 | gcvP;VF_A0703 | -
mnxr170254 | L-tyrosyl-[protein] + ATP <-> O-(5'-adenylyl)-L-tyrosyl-[protein] + diphosphate | generic compartment 1 | 2.7.7.n1 | selO;VF_1769 | -
mnxr170255 | L-threonyl-[protein] + ATP <-> 3-O-(5'-adenylyl)-L-threonyl-[protein] + diphosphate | generic compartment 1 | 2.7.7.n1 | selO;VF_1769 | -
mnxr170772 | L-cysteinyl-[prolipoprotein] + 1,2-diacyl-sn-glycero-3-phospho-(1'-sn-glycerol) <-> S-1,2-diacyl-sn-glyceryl-L-cysteinyl-[prolipoprotein] + sn-glycerol 1-phosphate | generic compartment 1 | 2.5.1.145 | lgt;VF_0459 | -
mnxr171047 | 3-O-(5'-adenylyl)-L-seryl-[protein] + diphosphate <-> L-seryl-[protein] + ATP | generic compartment 1 | - | selO;VF_1769 | -
mnxr194631 | phospho-5'-(DNA) + (DNA)-3'-(deoxyribonucleoside 5'-phosphate)-(2,3-dehydro-2,3-deoxyribose 5'-phosphate) <-> (DNA)-(deoxyribonucleoside 5'-phosphate)-(deoxyribose 5'-phosphate)-(deoxyribonucleoside 5'-phosphate) | generic compartment 1 | 4.2.99.18 | mutM;fpg;VF_0130 | -
reac80699395 | [protein]-peptidylproline (omega=0) <-> [protein]-peptidylproline (omega=180) | generic compartment 1 | - | surA;VF_0288 or tig;VF_0795 | -
mnxr165482 | tRNA(Leu) + L-leucine + ATP <-> diphosphate + AMP + L-Leucyl-tRNA(Leu) | generic compartment 1 | 6.1.1.4 | leuS;VF_0753 | -
mnxr165527 | N-terminal L-lysyl-[protein] + L-Leucyl-tRNA(Leu) <-> N-terminal L-leucyl-L-lysyl-[protein] + tRNA(Leu) | generic compartment 1 | 2.3.2.6 | aat;VF_1762 | -
mnxr169498 | N-terminal L-leucyl-L-arginyl-[protein] + tRNA(Leu) <-> N-terminal L-arginyl-[protein] + L-Leucyl-tRNA(Leu) | generic compartment 1 | 2.3.2.6 | aat;VF_1762 | -
mnxr166021 | tRNA(Phe) + ATP + L-phenylalanine <-> diphosphate + AMP + L-Phenylalanyl-tRNA(Phe) | generic compartment 1 | 6.1.1.20 | pheS;VF_1235 or pheT;VF_1236 | -
mnxr168370 | an N-terminal L-alpha-aminoacyl-[protein] + L-Phenylalanyl-tRNA(Phe) <-> an N-terminal L-phenylalanyl-L-alpha-aminoacyl-[protein] + tRNA(Phe) | generic compartment 1 | 2.3.2.6 | aat;VF_1762 | -